Fatty acid elongation in Thermomicrobium roseum (strain ATCC 27502 / DSM 5159 / P-2)
Subsystem of Path2Models BMID000000140558, a genome-scale metabolic model of Thermomicrobium roseum (strain ATCC 27502 / DSM 5159 / P-2). It holds 20 reactions and 8 genes.
The model assigns no subsystems; reactions are grouped by the KEGG pathway of their KEGG reaction, so a group may be only a fragment of its pathway. Arrows are two-way because the pipeline did not curate directions.

- CoA + 3-oxohexanoyl-CoA ⇌ acetyl-CoA(4-) + butanoyl-CoA in the intracellular. butanoyl-CoA:acetyl-CoA C-butanoyltransferase (EC 2.3.1.155, 2.3.1.16, 2.3.1.9), encoded by trd_0712.
- H(+) + NADH(2-) + 3-oxohexanoyl-CoA ⇌ (S)-3-hydroxyhexanoyl-CoA + NAD(+) in the intracellular. (S)-hydroxyhexanoyl-CoA:NAD+ oxidoreductase (EC 1.1.1.211, 1.1.1.35), encoded by trd_A0098.
- H2O + trans-hex-2-enoyl-CoA ⇌ (S)-3-hydroxyhexanoyl-CoA in the intracellular. (S)-Hydroxyhexanoyl-CoA hydro-lyase (EC 4.2.1.-, 4.2.1.17, 4.2.1.74), encoded by trd_1762.
- H(+) + NADH(2-) + 3-oxooctanoyl-CoA ⇌ (S)-3-hydroxyoctanoyl-CoA + NAD(+) in the intracellular. (S)-hydroxyoctanoyl-CoA:NAD+ oxidoreductase (EC 1.1.1.211, 1.1.1.35), encoded by trd_A0098.
- H2O + trans-oct-2-enoyl-CoA ⇌ (S)-3-hydroxyoctanoyl-CoA in the intracellular. (S)-Hydroxyoctanoyl-CoA hydro-lyase (EC 4.2.1.17, 4.2.1.74), encoded by trd_1762.
- H(+) + NADH(2-) + 3-oxodecanoyl-CoA ⇌ (S)-3-hydroxydecanoyl-CoA + NAD(+) in the intracellular. (S)-hydroxydecanoyl-CoA:NAD+ oxidoreductase (EC 1.1.1.211, 1.1.1.35), encoded by trd_A0098.
- H2O + trans-dec-2-enoyl-CoA ⇌ (S)-3-hydroxydecanoyl-CoA in the intracellular. (S)-Hydroxydecanoyl-CoA hydro-lyase (EC 4.2.1.17, 4.2.1.74), encoded by trd_1762 or MetaCyc_GI0S_2302_MONOMER or MetaCyc_GI0S_284_MONOMER or MetaCyc_GI0S_2067_MONOMER.
- H(+) + NADH(2-) + 3-oxolauroyl-CoA ⇌ (S)-3-hydroxylauroyl-CoA + NAD(+) in the intracellular. (S)-3-hydroxydodecanoyl-CoA:NAD+ oxidoreductase (EC 1.1.1.211, 1.1.1.35), encoded by trd_A0098.
- H2O + trans-dodec-2-enoyl-CoA(4-) ⇌ (S)-3-hydroxylauroyl-CoA in the intracellular. (S)-3-Hydroxydodecanoyl-CoA hydro-lyase (EC 4.2.1.17, 4.2.1.74), encoded by trd_1762.
- H(+) + NADH(2-) + 3-oxotetradecanoyl-CoA ⇌ (S)-3-hydroxytetradecanoyl-CoA + NAD(+) in the intracellular. (S)-3-Hydroxytetradecanoyl-CoA:NAD+ oxidoreductase (EC 1.1.1.211, 1.1.1.35), encoded by trd_A0098.
- H2O + trans-tetradec-2-enoyl-CoA ⇌ (S)-3-hydroxytetradecanoyl-CoA in the intracellular. (S)-3-Hydroxytetradecanoyl-CoA hydro-lyase (EC 4.2.1.17, 4.2.1.74), encoded by trd_1762.
- H(+) + NADH(2-) + 3-oxopalmitoyl-CoA(4-) ⇌ NAD(+) + (S)-3-hydroxypalmitoyl-CoA in the intracellular. (S)-3-Hydroxyhexadecanoyl-CoA:NAD+ oxidoreductase (EC 1.1.1.211, 1.1.1.35), encoded by trd_A0098.
- H2O + (E)-hexadec-2-enoyl-CoA ⇌ (S)-3-hydroxypalmitoyl-CoA in the intracellular. (S)-3-Hydroxyhexadecanoyl-CoA hydro-lyase (EC 4.2.1.17, 4.2.1.74), encoded by trd_1762.
- H(+) + (E)-hexadec-2-enoyl-CoA + NADPH ⇌ NADP(+) + palmitoyl-CoA in the intracellular. hexadecanoyl-CoA:NADP+ trans-2-oxidoreductase (EC 1.3.1.38, 1.3.1.8), encoded by trd_1340.
- H(+) + NADPH + trans-tetradec-2-enoyl-CoA ⇌ myristoyl-CoA(4-) + NADP(+) in the intracellular. trans-Tetradec-2-enoyl-CoA reductase (EC 1.3.1.38, 1.3.1.8), encoded by trd_1340.
- H(+) + NADPH + trans-dodec-2-enoyl-CoA(4-) ⇌ lauroyl-CoA(4-) + NADP(+) in the intracellular. trans-Dodec-2-enoyl-CoA reductase (EC 1.3.1.38, 1.3.1.8), encoded by trd_1340.
- H(+) + trans-dec-2-enoyl-CoA + NADPH ⇌ decanoyl-CoA + NADP(+) in the intracellular. trans-Dec-2-enoyl-CoA reductase (EC 1.3.1.38, 1.3.1.8), encoded by trd_1340.
- H(+) + NADPH + trans-oct-2-enoyl-CoA ⇌ octanoyl-CoA(4-) + NADP(+) in the intracellular. trans-Oct-2-enoyl-CoA reductase (EC 1.3.1.38, 1.3.1.8), encoded by trd_1340.
- H(+) + NADPH + trans-hex-2-enoyl-CoA ⇌ NADP(+) + hexanoyl-CoA in the intracellular. trans-Hex-2-enoyl-CoA reductase (EC 1.3.1.38, 1.3.1.8), encoded by trd_1340.
- H2O + palmitoyl-CoA ⇌ H(+) + palmitate + CoA in the intracellular. Palmitoyl-CoA hydrolase (EC 3.1.2.2, 3.1.2.22), encoded by trd_A0788.

Genes: trd_0712, trd_A0098, trd_1762, MetaCyc_GI0S_2302_MONOMER, MetaCyc_GI0S_284_MONOMER, MetaCyc_GI0S_2067_MONOMER, trd_1340, trd_A0788